BiGGr 562_50217: Glycine and Serine Metabolism
Organism: Escherichia coli (genome 562.50217)
18 reactions and 20 genes.
The model file names no subsystems; reactions are grouped by the subsystem or pathway that their identifiers have in BiGG, VMH, KEGG or MetaCyc, so a group may be only a fragment of its pathway.

1. L-threonine dehydrogenase (THRD), EC 1.1.1.103
   NAD(1-) + L-threonine zwitterion -> L-2-amino-3-oxobutanoic acid + hydron + NADH(2-)  (cytosol)
   Genes: CPHJICIB_01701 or CPHJICIB_01733
   Rhea 13161

2. glycine C-acetyltransferase (GLYAT), EC 2.3.1.29, 2.3.1.37
   acetyl-CoA(4-) + glycine <-> L-2-amino-3-oxobutanoic acid + coenzyme A(4-)  (cytosol)
   Genes: CPHJICIB_02335
   Rhea 20736

3. (S)-alpha-hydroxyglutarate dehydrogenase (AHGDx), EC 1.1.1.272, 1.1.1.399, 1.1.1.
   (S)-2-hydroxyglutarate(2-) + NAD(1-) <-> 2-oxoglutarate(2-) + hydron + NADH(2-)  (cytosol)
   Genes: CPHJICIB_02429
   Rhea 57172

4. (R)-alpha-hydroxyglutarate dehydrogenase (ARHGDx)
   NAD(1-) + (R)-2-hydroxyglutarate(2-) <-> 2-oxoglutarate(2-) + hydron + NADH(2-)  (cytosol)
   Genes: CPHJICIB_02429
   Rhea 49612

5. L-serine dehydrogenase (LSERDHr), EC 1.1.1.276
   NADP(3-) + L-serine <-> L-3-oxoalanine zwitterion + hydron + NADPH(4-)  (cytosol)
   Genes: CPHJICIB_03887
   Rhea 21596

6. D-serine dehydrogenase (DSERDHr)
   NADP(3-) + D-serine <-> L-3-oxoalanine zwitterion + hydron + NADPH(4-)  (cytosol)
   Genes: CPHJICIB_03887
   Rhea 30107

7. glycerate kinase (GLYCK2), EC 2.7.1.165, 2.7.1.31
   ATP(4-) + D-glycerate -> 2-phosphonato-D-glycerate(3-) + ADP(3-) + hydron  (cytosol)
   Genes: CPHJICIB_02199
   Rhea 27377

8. phospho-L-serine phosphatase (periplasmic) (PSP_Lpp), EC 3.1.3.3
   H2O + O-phosphonato-L-serine(2-) -> phosphate + L-serine  (periplasm)
   Genes: CPHJICIB_01242 or CPHJICIB_00514
   Rhea 21208

9. sarcosine oxidase (SARCOX), EC 1.5.3.1
   H2O + dioxygen + sarcosine -> formaldehyde + glycine + hydrogen peroxide  (cytosol)
   Genes: CPHJICIB_04375
   Rhea 13313

10. glycine hydroxymethyltransferase, reversible (GHMT2r), EC 2.1.2.1
   L-serine + (6S)-5,6,7,8-tetrahydrofolate(2-) <-> glycine + H2O + (6R)-5,10-methylenetetrahydrofolate(2-)  (cytosol)
   Genes: CPHJICIB_02769
   Rhea 15481

11. 4-hydroxy-L-threonine aldolase (4HTHRA)
   4-hydroxy-L-threonine <-> (Z)-1,2-ethenediol + glycine  (cytosol)
   Genes: CPHJICIB_04559

12. N-methyltryptophan oxidase (MTRPOX), EC 1.5.3.2
   3-(1H-indol-3-yl)-2-(methylamino)propanoic acid + H2O + dioxygen -> formaldehyde + hydrogen peroxide + L-tryptophan zwitterion  (cytosol)
   Genes: CPHJICIB_04375

13. phosphoglycerate dehydrogenase (PGCD), EC 1.1.1.95
   3-phosphonato-D-glycerate(3-) + NAD(1-) -> 3-phosphonatooxypyruvate(3-) + hydron + NADH(2-)  (cytosol)
   Genes: CPHJICIB_02429
   Rhea 12641

14. phosphoserine transaminase (PSERT), EC 2.6.1.52
   3-phosphonatooxypyruvate(3-) + L-glutamate(1-) -> 2-oxoglutarate(2-) + O-phosphonato-L-serine(2-)  (cytosol)
   Genes: CPHJICIB_04522
   Rhea 14329

15. phosphoserine phosphatase (L-serine) (PSP_L), EC 3.1.3.3
   H2O + O-phosphonato-L-serine(2-) -> phosphate + L-serine  (cytosol)
   Genes: CPHJICIB_00888
   Rhea 21208

16. L-serine deaminase (SERD_L), EC 4.3.1.15, 4.3.1.17, 4.3.1.19
   L-serine -> ammonium + pyruvate  (cytosol)
   Genes: CPHJICIB_02209 or CPHJICIB_03651 or CPHJICIB_02536 or CPHJICIB_01608 or CPHJICIB_02204
   Rhea 19169

17. D-serine deaminase (SERD_D), EC 4.3.1.18
   D-serine -> ammonium + pyruvate  (cytosol)
   Genes: CPHJICIB_02962
   Rhea 13977

18. S-2-hydroxyglutarate oxidase (SHGO)
   (S)-2-hydroxyglutarate(2-) + dioxygen -> 2-oxoglutarate(2-) + hydrogen peroxide  (cytosol)
   Genes: CPHJICIB_02686
   Rhea 27662

Genes: CPHJICIB_02209, CPHJICIB_03651, CPHJICIB_02536, CPHJICIB_01608, CPHJICIB_02204, CPHJICIB_01701, CPHJICIB_01733, CPHJICIB_02769, CPHJICIB_02335, CPHJICIB_02199, CPHJICIB_04522, CPHJICIB_00888, CPHJICIB_02429, CPHJICIB_01242, CPHJICIB_00514, CPHJICIB_04375, CPHJICIB_02962, CPHJICIB_03887, CPHJICIB_02686, CPHJICIB_04559